A KEGG organism pathway
Organism: Enterobacter sp. SGAir0187 (Prokaryotes > Bacteria > Enterobacteria > Enterobacter)
The steps and any description are KEGG's general ones. This genome's genes are matched to them by orthology.

Reaction sequence 1
1. D-Glucose 1-phosphate => ADP-glucose. ATP + D-Glucose 1-phosphate <=> Diphosphate + ADP-glucose (R00948, EC 2.7.7.27). Catalysed by glucose-1-phosphate adenylyltransferase: glgC (CWR52_14055).
2. ADP-glucose => Amylose. ADP-glucose + Amylose <=> ADP + Amylose (R02421, EC 2.4.1.21). Catalysed by starch synthase: glgA (CWR52_14060).
3. Amylose <=> Starch (R02110, EC 2.4.1.18). Catalysed by 1,4-alpha-glucan branching enzyme: glgB (CWR52_14045).
4. Starch => Maltodextrin. Starch + n H2O <=> (n+1) Maltodextrin (R11261, EC 3.2.1.68). Catalysed by isoamylase: glgX (CWR52_00910).
5. Maltodextrin <=> 1-alpha-D-[(1->4)-alpha-D-Glucosyl](n-1)-alpha-D-glucopyranoside (R01824, EC 5.4.99.15). Catalysed by (1->4)-alpha-D-glucan 1-alpha-D-glucosylmutase: treY (CWR52_00905).
6. 1-alpha-D-[(1->4)-alpha-D-Glucosyl](n-1)-alpha-D-glucopyranoside => alpha,alpha-Trehalose. 1-alpha-D-[(1->4)-alpha-D-Glucosyl](n-1)-alpha-D-glucopyranoside + H2O <=> alpha,alpha-Trehalose + Maltodextrin (R11256, EC 3.2.1.141). Catalysed by maltooligosyltrehalose trehalohydrolase: treZ (CWR52_00900).

Reaction sequence 2
1. Starch => D-Glucose 1-phosphate. Starch + Orthophosphate <=> Amylose + D-Glucose 1-phosphate (R02111, EC 2.4.1.1). Catalysed by glycogen phosphorylase: CWR52_14065, CWR52_14095; 4-alpha-glucanotransferase: CWR52_14100; glycogen debranching enzyme: glgX (CWR52_14050).
2. D-Glucose 1-phosphate <=> D-Glucose 6-phosphate (R08639, EC 5.4.2.2). Catalysed by phosphoglucomutase: CWR52_05970.

Further reactions
- D-Glucose 1-phosphate => UDP-glucose. UTP + D-Glucose 1-phosphate <=> Diphosphate + UDP-glucose (R00289, EC 2.7.7.9). Catalysed by UTP--glucose-1-phosphate uridylyltransferase: galF (CWR52_20435), galU (CWR52_22290).
- D-Glucose => D-Glucose 6-phosphate. ATP + D-Glucose <=> ADP + D-Glucose 6-phosphate (R00299, EC 2.7.1.2). Catalysed by glucokinase: CWR52_19100.
- alpha,alpha-Trehalose => D-Glucose. alpha,alpha-Trehalose + H2O <=> 2 D-Glucose (R00010, EC 3.2.1.28). Catalysed by alpha,alpha-trehalase: treF (CWR52_13880), CWR52_21880.
- beta-D-Glucose 1-phosphate <=> D-Glucose 6-phosphate (R11310, EC 5.4.2.6). Catalysed by beta-phosphoglucomutase: pgmB (CWR52_22745).
- D-Glucose 6-phosphate <=> D-Fructose 6-phosphate (R00771, EC 5.3.1.9). Catalysed by glucose-6-phosphate isomerase: CWR52_11285.
- UDP-glucose + D-Glucose 6-phosphate => alpha,alpha'-Trehalose 6-phosphate. UDP-glucose + alpha-D-Glucose 6-phosphate <=> UDP + alpha,alpha'-Trehalose 6-phosphate (R02737, EC 2.4.1.15). Catalysed by trehalose 6-phosphate synthase: CWR52_21275.
- alpha,alpha'-Trehalose 6-phosphate => D-Glucose + D-Glucose 6-phosphate. H2O + alpha,alpha'-Trehalose 6-phosphate <=> D-Glucose + D-Glucose 6-phosphate (R00837, EC 3.2.1.122, 3.2.1.93). Catalysed by trehalose-6-phosphate hydrolase: treC (CWR52_09795); maltose-6'-phosphate glucosidase: CWR52_12410, CWR52_18415.
- alpha,alpha'-Trehalose 6-phosphate => alpha,alpha-Trehalose. alpha,alpha'-Trehalose 6-phosphate + H2O <=> alpha,alpha-Trehalose + Orthophosphate (R02778, EC 3.1.3.12). Catalysed by trehalose 6-phosphate phosphatase: CWR52_21270.
- alpha,alpha-Trehalose => alpha,alpha'-Trehalose 6-phosphate. alpha,alpha-Trehalose + Protein N(pi)-phospho-L-histidine <=> alpha,alpha'-Trehalose 6-phosphate + Protein histidine (R02780, EC 2.7.1.201). Catalysed by sugar PTS system EIIA component: CWR52_18935; trehalose PTS system EIIBC or EIIBCA component: treB (CWR52_09790).
- Cellobiose => D-Glucose. Cellobiose + H2O <=> 2 D-Glucose (R00306, EC 3.2.1.21). Catalysed by beta-glucosidase: bglX (CWR52_20085).
- Cellobiose => 6-Phospho-beta-D-glucosyl-(1,4)-D-glucose. Protein N(pi)-phospho-L-histidine + Cellobiose <=> Protein histidine + 6-Phospho-beta-D-glucosyl-(1,4)-D-glucose (R11172, EC 2.7.1.205). Catalysed by cellobiose PTS system EIIA component: CWR52_03115, CWR52_11460, CWR52_12260; cellobiose PTS system EIIB component: CWR52_03125, CWR52_11455, CWR52_12245; cellobiose PTS system EIIC component: CWR52_03120, CWR52_05335, CWR52_09125, CWR52_12250.
- 6-Phospho-beta-D-glucosyl-(1,4)-D-glucose => D-Glucose 6-phosphate + D-Glucose. 6-Phospho-beta-D-glucosyl-(1,4)-D-glucose + H2O <=> D-Glucose + D-Glucose 6-phosphate (R00839, EC 3.2.1.86). Catalysed by 6-phospho-beta-glucosidase: CWR52_03105; 6-phospho-beta-glucosidase: CWR52_05340, CWR52_12255, CWR52_16690, CWR52_17445, CWR52_18730.
- Cellodextrin => Cellobiose + D-Glucose. Cellodextrin + (n-2) H2O <=> (n-2) D-Glucose + Cellobiose (R02887, EC 3.2.1.21). Catalysed by beta-glucosidase: bglX.
- Starch <=> Dextrin + Maltose (R02112, EC 3.2.1.1). Catalysed by alpha-amylase: CWR52_11735, CWR52_21005; maltose alpha-D-glucosyltransferase / alpha-amylase: CWR52_01385.
- Maltose => D-Glucose. Maltose + H2O <=> 2 D-Glucose (R00028, EC 3.2.1.20). Catalysed by alpha-glucosidase: CWR52_05310, CWR52_07435.
- Maltose <=> alpha,alpha-Trehalose (R01557, EC 5.4.99.16). Catalysed by maltose alpha-D-glucosyltransferase / alpha-amylase: CWR52_01385.
- Maltose => Maltose 6'-phosphate. Protein N(pi)-phospho-L-histidine + Maltose <=> Protein histidine + Maltose 6'-phosphate (R04111, EC 2.7.1.208). Catalysed by alpha-glucoside PTS system EIICB component: CWR52_12415; sugar PTS system EIIA component: CWR52_18935; maltose/glucose PTS system EIICB component: CWR52_02375, CWR52_17175, CWR52_18420.
- Maltose 6'-phosphate => D-Glucose + D-Glucose 6-phosphate. H2O + Maltose 6'-phosphate <=> D-Glucose + D-Glucose 6-phosphate (R00838, EC 3.2.1.122). Catalysed by maltose-6'-phosphate glucosidase: CWR52_12410, CWR52_18415.
- Maltose => D-Glucose + Amylose. Amylose + n D-Glucose <=> n Maltose (R05196, EC 2.4.1.25). Catalysed by 4-alpha-glucanotransferase: CWR52_14100.
- Maltodextrin => Maltose. Maltodextrin + H2O <=> Maltose (R11262, EC 3.2.1.1). Catalysed by alpha-amylase: CWR52_11735, CWR52_21005; maltose alpha-D-glucosyltransferase / alpha-amylase: CWR52_01385.
- Sucrose => D-Glucose + D-Fructose. Sucrose + H2O <=> D-Fructose + D-Glucose (R00801, EC 3.2.1.20, 3.2.1.26). Catalysed by alpha-glucosidase: CWR52_05310, CWR52_07435; beta-fructofuranosidase: CWR52_00805, CWR52_20210.
- D-Fructose => D-Fructose 6-phosphate. ATP + D-Fructose <=> ADP + D-Fructose 6-phosphate (R00760, EC 2.7.1.4). Catalysed by fructokinase: CWR52_00790, CWR52_07475.
- Sucrose => Sucrose 6-phosphate. Sucrose + Protein N(pi)-phospho-L-histidine <=> Sucrose 6-phosphate + Protein histidine (R00811, EC 2.7.1.211). Catalysed by sucrose PTS system EIIBCA or EIIBC component: CWR52_00800, CWR52_18260.
- Sucrose 6-phosphate => D-Fructose + D-Glucose 6-phosphate. Sucrose 6-phosphate + H2O <=> D-Fructose + D-Glucose 6-phosphate (R03921, EC 3.2.1.26). Catalysed by beta-fructofuranosidase: CWR52_00805, CWR52_20210.
- UDP-glucose => Cellulose. UDP-glucose + Cellulose <=> UDP + Cellulose (R02889, EC 2.4.1.12). Catalysed by cellulose synthase (UDP-forming): CWR52_13790.
- beta-D-Glucoside => D-Glucose. beta-D-Glucoside + H2O <=> D-Glucose + ROH (R03527, EC 3.2.1.21). Catalysed by beta-glucosidase: bglX.

Name of this pathway: Starch and sucrose metabolism - Enterobacter sp. SGAir0187
KEGG pathway lni00500
Class: Metabolism > Carbohydrate metabolism

Modules complete in this genome
- Trehalose biosynthesis, D-glucose-1P => trehalose (M00565)
- Glycogen degradation, glycogen => glucose-6P (M00855)
- Glycogen biosynthesis, glucose-1P => glycogen/starch (M00854)
